Pathway: Metabolic pathways - Neorhizobium galegae bv. officinalis bv. officinalis HAMBI 1141 (part 9 of 9)
KEGG pathway ngl01100
Organism: Neorhizobium galegae bv. officinalis bv. officinalis HAMBI 1141 (Prokaryotes > Bacteria > Alphaproteobacteria > Neorhizobium)
Derived from the reference map by orthology, which does not show that the pathway is active here.

[Further reactions]
- O-Acetyl-L-homoserine <=> L-Homocysteine. O-Acetyl-L-homoserine + Thiosulfate + Thioredoxin + H+ <=> L-Homocysteine + Sulfite + Thioredoxin disulfide + Acetate (R02026). Catalysed by O-acetylhomoserine (thiol)-lyase: RG1141_CH11380.
- Imidazole-4-acetaldehyde <=> Imidazole-4-acetate. Imidazole-4-acetaldehyde + NAD+ + H2O <=> Imidazole-4-acetate + NADH + H+ (R04065, EC 1.2.1.3). Catalysed by aldehyde dehydrogenase (NAD+): RG1141_CH27990, RG1141_PA09500.
- N-Methylhistamine <=> Methylimidazole acetaldehyde. N-Methylhistamine + H2O + Oxygen <=> Methylimidazole acetaldehyde + Ammonia + Hydrogen peroxide (R04674, EC 1.4.3.4). Catalysed by monoamine oxidase: RG1141_PA03580.
- Mannitol <=> D-Mannitol 1-phosphate. D-Mannitol 1-phosphate + H2O <=> Mannitol + Orthophosphate (R02167, EC 3.1.3.22). Catalysed by mannitol-1-/sugar-/sorbitol-6-phosphatase: RG1141_CH19840.
- (S)-Lactaldehyde <=> Methylglyoxal. (S)-Lactaldehyde + NAD+ <=> Methylglyoxal + NADH + H+ (R10715, EC 1.1.1.6). Catalysed by glycerol dehydrogenase: RG1141_PA01990.
- Nicotinamide-beta-riboside <=> Nicotinamide. Nicotinamide-beta-riboside + Orthophosphate <=> Nicotinamide + alpha-D-Ribose 1-phosphate (R02294, EC 2.4.2.1). Catalysed by purine-nucleoside phosphorylase: RG1141_CH43330.
- Nicotinamide-beta-riboside <=> Nicotinamide D-ribonucleotide. Nicotinamide D-ribonucleotide + H2O <=> Nicotinamide-beta-riboside + Orthophosphate (R02323, EC 3.1.3.5). Catalysed by 5'/3'-nucleotidase: RG1141_CH14160; 5'-nucleotidase / UDP-sugar diphosphatase: RG1141_CH29950.
- Nicotinamide D-ribonucleotide <=> NAD+. NAD+ + H2O <=> AMP + Nicotinamide D-ribonucleotide (R00103, EC 3.6.1.22, 3.6.1.9). Catalysed by NAD+ diphosphatase: RG1141_CH42420; nucleoside triphosphate diphosphatase: RG1141_CH15780.
- Nicotinamide D-ribonucleotide <=> NAD+. ATP + Nicotinamide D-ribonucleotide <=> Diphosphate + NAD+ (R00137, EC 2.7.7.18). Catalysed by nicotinate-nucleotide adenylyltransferase: RG1141_CH39360.
- Nicotinamide D-ribonucleotide <=> Nicotinate D-ribonucleotide. Nicotinamide D-ribonucleotide + H2O <=> Nicotinate D-ribonucleotide + Ammonia (R02322, EC 3.5.1.42). Catalysed by nicotinamide-nucleotide amidase: RG1141_CH15640.
- L-Rhamnose <=> L-Rhamnulose (R02437, EC 5.3.1.14). Catalysed by L-rhamnose isomerase / sugar isomerase: RG1141_CH34200.
- Deoxycytidine <=> Deoxyuridine. Deoxycytidine + H2O <=> Deoxyuridine + Ammonia (R02485, EC 3.5.4.5). Catalysed by cytidine deaminase: RG1141_CH43320.
- Deoxyuridine <=> dUMP. ATP + Deoxyuridine <=> ADP + dUMP (R02099, EC 2.7.1.21). Catalysed by thymidine kinase: RG1141_CH25850.
- Deoxyuridine <=> dUMP. dUMP + H2O <=> Deoxyuridine + Orthophosphate (R02102, EC 3.1.3.5, 3.1.3.89). Catalysed by 5'/3'-nucleotidase: RG1141_CH14160; 5'-nucleotidase: RG1141_CH09680; 5'-nucleotidase / UDP-sugar diphosphatase: RG1141_CH29950.
- Deoxyuridine <=> Uracil. Deoxyuridine + Orthophosphate <=> Uracil + 2-Deoxy-D-ribose 1-phosphate (R02484, EC 2.4.2.3, 2.4.2.4, 2.4.2.1). Catalysed by uridine phosphorylase: RG1141_PA06430; thymidine phosphorylase: RG1141_CH43350; purine-nucleoside phosphorylase: RG1141_CH43330.
- (R)-Lactaldehyde <=> Methylglyoxal. (R)-Lactaldehyde + NAD+ <=> Methylglyoxal + NADH + H+ (R02527, EC 1.1.1.79). Catalysed by glyoxylate/hydroxypyruvate reductase: RG1141_CH43140, RG1141_PA09480.
- (R)-S-Lactoylglutathione <=> Methylglyoxal. (R)-S-Lactoylglutathione <=> Glutathione + Methylglyoxal (R02530, EC 4.4.1.5). Catalysed by lactoylglutathione lyase: RG1141_CH07910, RG1141_CH14730, RG1141_PA00580.
- beta-D-Fructose 6-phosphate <=> alpha-D-Glucose 6-phosphate. alpha-D-Glucose 6-phosphate <=> beta-D-Fructose 6-phosphate (R02740, EC 5.3.1.9). Catalysed by glucose-6-phosphate isomerase: RG1141_CH00890.
- 2-Deoxy-D-ribose 1-phosphate <=> 2-Deoxy-D-ribose 5-phosphate (R02749, EC 5.4.2.7). Catalysed by phosphopentomutase: RG1141_CH43390, RG1141_PA06460.
- 2-Deoxy-D-ribose 5-phosphate <=> D-Glyceraldehyde 3-phosphate. 2-Deoxy-D-ribose 5-phosphate <=> D-Glyceraldehyde 3-phosphate + Acetaldehyde (R01066, EC 4.1.2.4). Catalysed by deoxyribose-phosphate aldolase: RG1141_CH43340.
- 2-Deoxy-D-ribose 5-phosphate <=> Deoxyribose. 2-Deoxy-D-ribose 5-phosphate + ADP <=> Deoxyribose + ATP (R02750, EC 2.7.1.15). Catalysed by ribokinase: RG1141_CH00530, RG1141_PA02890, RG1141_PA02950.
- 3-Oxoacyl-[acyl-carrier protein] <=> (3R)-3-Hydroxyacyl-[acyl-carrier protein]. (3R)-3-Hydroxyacyl-[acyl-carrier protein] + NADP+ <=> 3-Oxoacyl-[acyl-carrier protein] + NADPH + H+ (R02767, EC 1.1.1.100). Catalysed by 3-oxoacyl-[acyl-carrier protein] reductase: RG1141_CH08980, RG1141_CH10220, RG1141_CH22330, RG1141_CH30880, RG1141_PA04600, RG1141_PA08000, RG1141_PA08430, RG1141_PA11920, RG1141_PA12250, RG1141_PA14160, RG1141_PB01200.
- (3R)-3-Hydroxyacyl-[acyl-carrier protein] <=> trans-2,3-Dehydroacyl-[acyl-carrier protein]. (3R)-3-Hydroxyacyl-[acyl-carrier protein] <=> trans-2,3-Dehydroacyl-[acyl-carrier protein] + H2O (R10208, EC 4.2.1.59). Catalysed by 3-hydroxyacyl-[acyl-carrier protein] dehydratase / trans-2-decenoyl-[acyl-carrier protein] isomerase: RG1141_CH41500; 3-hydroxyacyl-[acyl-carrier-protein] dehydratase: fabZ, RG1141_CH19430.
- UDP-N-acetylmuramoyl-L-alanine <=> UDP-N-acetylmuramoyl-L-alanyl-D-glutamate. ATP + UDP-N-acetylmuramoyl-L-alanine + D-Glutamate <=> ADP + Orthophosphate + UDP-N-acetylmuramoyl-L-alanyl-D-glutamate (R02783, EC 6.3.2.9). Catalysed by UDP-N-acetylmuramoylalanine--D-glutamate ligase: RG1141_CH21000.
- UDP-N-acetylmuramoyl-L-alanyl-gamma-D-glutamyl-L-lysine <=> UDPMurNAc(oyl-L-Ala-D-gamma-Glu-L-Lys-D-Ala-D-Ala). ATP + UDP-N-acetylmuramoyl-L-alanyl-gamma-D-glutamyl-L-lysine + D-Alanyl-D-alanine <=> ADP + Orthophosphate + UDPMurNAc(oyl-L-Ala-D-gamma-Glu-L-Lys-D-Ala-D-Ala) (R04573, EC 6.3.2.10). Catalysed by UDP-N-acetylmuramoyl-tripeptide--D-alanyl-D-alanine ligase: RG1141_CH21020.
- UDPMurNAc(oyl-L-Ala-D-gamma-Glu-L-Lys-D-Ala-D-Ala) <=> MurAc(oyl-L-Ala-D-gamma-Glu-L-Lys-D-Ala-D-Ala)-diphospho-undecaprenol. UDPMurNAc(oyl-L-Ala-D-gamma-Glu-L-Lys-D-Ala-D-Ala) + di-trans,poly-cis-Undecaprenyl phosphate <=> UMP + MurAc(oyl-L-Ala-D-gamma-Glu-L-Lys-D-Ala-D-Ala)-diphospho-undecaprenol (R05629, EC 2.7.8.13). Catalysed by phospho-N-acetylmuramoyl-pentapeptide-transferase: RG1141_CH21010.
- MurAc(oyl-L-Ala-D-gamma-Glu-L-Lys-D-Ala-D-Ala)-diphospho-undecaprenol <=> Undecaprenyl-diphospho-N-acetylmuramoyl-(N-acetylglucosamine)-L-alanyl-gamma-D-glutamyl-L-lysyl-D-alanyl-D-alanine. MurAc(oyl-L-Ala-D-gamma-Glu-L-Lys-D-Ala-D-Ala)-diphospho-undecaprenol + UDP-N-acetyl-alpha-D-glucosamine <=> Undecaprenyl-diphospho-N-acetylmuramoyl-(N-acetylglucosamine)-L-alanyl-gamma-D-glutamyl-L-lysyl-D-alanyl-D-alanine + UDP (R05662, EC 2.4.1.227). Catalysed by UDP-N-acetylglucosamine--N-acetylmuramyl-(pentapeptide) pyrophosphoryl-undecaprenol N-acetylglucosamine transferase: RG1141_CH20980.
- XTP <=> Xanthosine 5'-phosphate. XTP + H2O <=> Xanthosine 5'-phosphate + Diphosphate (R02720, EC 3.6.1.66). Catalysed by XTP/dITP diphosphohydrolase: RG1141_CH00050.
- 5-Hydroxyindoleacetaldehyde <=> Serotonin. Serotonin + H2O + Oxygen <=> 5-Hydroxyindoleacetaldehyde + Ammonia + Hydrogen peroxide (R02908, EC 1.4.3.4). Catalysed by monoamine oxidase: RG1141_PA03580.
- Pantetheine <=> Pantetheine 4'-phosphate. ATP + Pantetheine <=> ADP + Pantetheine 4'-phosphate (R02971, EC 2.7.1.33). Catalysed by type I pantothenate kinase: RG1141_CH40240.
- UDP-N-acetylmuramoyl-L-alanine <=> UDP-N-acetylmuramate. ATP + UDP-N-acetylmuramate + L-Alanine <=> ADP + Orthophosphate + UDP-N-acetylmuramoyl-L-alanine (R03193, EC 6.3.2.8). Catalysed by UDP-N-acetylmuramate--alanine ligase: RG1141_CH20970.
- 4-Trimethylammoniobutanal <=> 4-Trimethylammoniobutanoate. 4-Trimethylammoniobutanal + NAD+ + H2O <=> 4-Trimethylammoniobutanoate + NADH + H+ (R03283, EC 1.2.1.3). Catalysed by aldehyde dehydrogenase (NAD+): RG1141_CH27990, RG1141_PA09500.
- 2-Carboxy-2,5-dihydro-5-oxofuran-2-acetate <=> 3-Carboxy-cis,cis-muconate (R03307, EC 5.5.1.2). Catalysed by 3-carboxy-cis,cis-muconate cycloisomerase: RG1141_CH18820, RG1141_PA00610.
- 3-Carboxy-cis,cis-muconate <=> 3,4-Dihydroxybenzoate. 3,4-Dihydroxybenzoate + Oxygen <=> 3-Carboxy-cis,cis-muconate (R01631, EC 1.13.11.3). Catalysed by protocatechuate 3,4-dioxygenase, alpha subunit: RG1141_PA00620; protocatechuate 3,4-dioxygenase, beta subunit: RG1141_PA00630.
- 2-Carboxy-2,5-dihydro-5-oxofuran-2-acetate <=> 2-Oxo-2,3-dihydrofuran-5-acetate. 2-Carboxy-2,5-dihydro-5-oxofuran-2-acetate <=> 2-Oxo-2,3-dihydrofuran-5-acetate + CO2 (R03470, EC 4.1.1.44). Catalysed by 4-carboxymuconolactone decarboxylase: RG1141_PA00640.
- 2',3'-Cyclic AMP <=> 3'-AMP. 2',3'-Cyclic AMP + H2O <=> 3'-AMP (R03537, EC 3.1.4.16). Catalysed by 2',3'-cyclic-nucleotide 2'-phosphodiesterase / 3'-nucleotidase: RG1141_CH13450; 2',3'-cyclic-nucleotide 2'-phosphodiesterase: RG1141_CH29370.
- 3'-AMP <=> Adenosine. 3'-AMP + H2O <=> Adenosine + Orthophosphate (R01562, EC 3.1.3.6). Catalysed by 2',3'-cyclic-nucleotide 2'-phosphodiesterase / 3'-nucleotidase: RG1141_CH13450; 5'/3'-nucleotidase: RG1141_CH14160.
- 2',3'-Cyclic UMP <=> 3'-UMP. 2',3'-Cyclic UMP + H2O <=> 3'-UMP (R03538, EC 3.1.4.16). Catalysed by 2',3'-cyclic-nucleotide 2'-phosphodiesterase / 3'-nucleotidase: RG1141_CH13450; 2',3'-cyclic-nucleotide 2'-phosphodiesterase: RG1141_CH29370.
- 3'-UMP <=> Uridine. 3'-UMP + H2O <=> Uridine + Orthophosphate (R01877, EC 3.1.3.6). Catalysed by 2',3'-cyclic-nucleotide 2'-phosphodiesterase / 3'-nucleotidase: RG1141_CH13450; 5'/3'-nucleotidase: RG1141_CH14160.
- Carbamate <=> Carbamoyl phosphate. ATP + Carbamate <=> ADP + Carbamoyl phosphate (R01395, EC 6.3.5.5). Catalysed by carbamoyl-phosphate synthase large subunit: RG1141_CH24670; carbamoyl-phosphate synthase small subunit: RG1141_CH24540.
- L-Selenocysteine <=> L-Alanine + Hydrogen selenide. L-Selenocysteine + Reduced acceptor <=> Hydrogen selenide + L-Alanine + Acceptor (R03599, EC 4.4.1.16). Catalysed by cysteine desulfurase / selenocysteine lyase: RG1141_CH17290, RG1141_PB00570.
- 2-Dehydro-3-deoxy-L-fuconate <=> L-Fuconate. L-Fuconate <=> 2-Dehydro-3-deoxy-L-fuconate + H2O (R03688, EC 4.2.1.68). Catalysed by L-fuconate dehydratase: RG1141_PA05300.
- Aminoacetone <=> Methylglyoxal. Aminoacetone + H2O + Oxygen <=> Methylglyoxal + Ammonia + Hydrogen peroxide (R02529, EC 1.4.3.4). Catalysed by monoamine oxidase: RG1141_PA03580.
- Phylloquinone <=> Phylloquinol. Phylloquinone + NADH + H+ <=> Phylloquinol + NAD+ (R03816, EC 1.6.5.2). Catalysed by NAD(P)H dehydrogenase (quinone): RG1141_CH04720, RG1141_CH27930, RG1141_CH44120, RG1141_CH44700; NAD(P)H dehydrogenase (quinone): wrbA; NAD(P)H dehydrogenase (quinone): ytfG, RG1141_PA05660.
- Glutaminyl-tRNA <=> L-Glutamyl-tRNA(Gln). Glutaminyl-tRNA + L-Glutamate + Orthophosphate + ADP <=> L-Glutamyl-tRNA(Gln) + L-Glutamine + ATP + H2O (R03905, EC 6.3.5.7). Catalysed by aspartyl-tRNA(Asn)/glutamyl-tRNA(Gln) amidotransferase subunit A: RG1141_CH12290, RG1141_CH28370, RG1141_CH31730; aspartyl-tRNA(Asn)/glutamyl-tRNA(Gln) amidotransferase subunit B: RG1141_CH12330; aspartyl-tRNA(Asn)/glutamyl-tRNA(Gln) amidotransferase subunit C: RG1141_CH12280.
- 2',3'-Cyclic CMP <=> 3'-CMP. 2',3'-Cyclic CMP + H2O <=> 3'-CMP (R03929, EC 3.1.4.16). Catalysed by 2',3'-cyclic-nucleotide 2'-phosphodiesterase / 3'-nucleotidase: RG1141_CH13450; 2',3'-cyclic-nucleotide 2'-phosphodiesterase: RG1141_CH29370.
- 3'-CMP <=> Cytidine. 3'-CMP + H2O <=> Cytidine + Orthophosphate (R02370, EC 3.1.3.6). Catalysed by 2',3'-cyclic-nucleotide 2'-phosphodiesterase / 3'-nucleotidase: RG1141_CH13450; 5'/3'-nucleotidase: RG1141_CH14160.
- 3-Hydroxyisovaleryl-CoA <=> 3-Methylcrotonyl-CoA. 3-Hydroxyisovaleryl-CoA <=> 3-Methylcrotonyl-CoA + H2O (R04137, EC 4.2.1.17). Catalysed by enoyl-CoA hydratase: RG1141_CH45230; 3-hydroxyacyl-CoA dehydrogenase / enoyl-CoA hydratase / 3-hydroxybutyryl-CoA epimerase: RG1141_PA05190.
- alpha-D-Galactosyl-(1->4)-beta-D-galactosyl-(1->4)-beta-D-glucosyl-(1<->1)-ceramide <=> Lactosylceramide. alpha-D-Galactosyl-(1->4)-beta-D-galactosyl-(1->4)-beta-D-glucosyl-(1<->1)-ceramide + H2O <=> D-Galactose + Lactosylceramide (R03618, EC 3.2.1.22). Catalysed by alpha-galactosidase: RG1141_PA14650, RG1141_PA14700.
- (2S,3S)-3-Hydroxy-2-methylbutanoyl-CoA <=> 2-Methylacetoacetyl-CoA. (2S,3S)-3-Hydroxy-2-methylbutanoyl-CoA + NAD+ <=> 2-Methylacetoacetyl-CoA + NADH + H+ (R04203, EC 1.1.1.35). Catalysed by 3-hydroxyacyl-CoA dehydrogenase / enoyl-CoA hydratase / 3-hydroxybutyryl-CoA epimerase: RG1141_PA05190.
- (2S,3S)-3-Hydroxy-2-methylbutanoyl-CoA <=> 2-Methylbut-2-enoyl-CoA. (2S,3S)-3-Hydroxy-2-methylbutanoyl-CoA <=> 2-Methylbut-2-enoyl-CoA + H2O (R04204, EC 4.2.1.17). Catalysed by enoyl-CoA hydratase: RG1141_CH45230; 3-hydroxyacyl-CoA dehydrogenase / enoyl-CoA hydratase / 3-hydroxybutyryl-CoA epimerase: RG1141_PA05190.
- 2-Methylbut-2-enoyl-CoA <=> (S)-2-Methylbutanoyl-CoA. (S)-2-Methylbutanoyl-CoA + Acceptor <=> 2-Methylbut-2-enoyl-CoA + Reduced acceptor (R03172, EC 1.3.8.7). Catalysed by acyl-CoA dehydrogenase: RG1141_CH38290, RG1141_CH38780.
- 2-Pyrone-4,6-dicarboxylate <=> (1E)-4-Oxobut-1-ene-1,2,4-tricarboxylate. 2-Pyrone-4,6-dicarboxylate + H2O <=> (1E)-4-Oxobut-1-ene-1,2,4-tricarboxylate (R04277, EC 3.1.1.57). Catalysed by 2-pyrone-4,6-dicarboxylate lactonase: RG1141_CH43630.
- (1E)-4-Oxobut-1-ene-1,2,4-tricarboxylate <=> (1E,3E)-4-Hydroxybuta-1,3-diene-1,2,4-tricarboxylate (R07839, EC 5.3.2.8). Catalysed by 4-oxalomesaconate tautomerase: RG1141_CH37830.
- O-1-Alk-1-enyl-2-acyl-sn-glycero-3-phosphoethanolamine <=> 2-Acyl-1-(1-alkenyl)-sn-glycero-3-phosphate. O-1-Alk-1-enyl-2-acyl-sn-glycero-3-phosphoethanolamine + H2O <=> 2-Acyl-1-(1-alkenyl)-sn-glycero-3-phosphate + Ethanolamine (R07385, EC 3.1.4.4). Catalysed by phospholipase D1/2: RG1141_CH32730.
- 4-Carboxy-4-hydroxy-2-oxoadipate <=> (1E)-4-Oxobut-1-ene-1,2,4-tricarboxylate. 4-Carboxy-4-hydroxy-2-oxoadipate <=> (1E)-4-Oxobut-1-ene-1,2,4-tricarboxylate + H2O (R04478, EC 4.2.1.83). Catalysed by 4-oxalomesaconate hydratase: RG1141_CH37850.
- Phenylpropanoate <=> cis-3-(Carboxy-ethyl)-3,5-cyclo-hexadiene-1,2-diol. Phenylpropanoate + Oxygen + NADH + H+ <=> cis-3-(Carboxy-ethyl)-3,5-cyclo-hexadiene-1,2-diol + NAD+ (R06782, EC 1.14.12.19). Catalysed by 3-phenylpropionate/trans-cinnamate dioxygenase ferredoxin reductase component: RG1141_CH09290, mocF, RG1141_PB00320; 3-phenylpropionate/trans-cinnamate dioxygenase ferredoxin component: RG1141_PA12080.
- 5-Hydroxyindoleacetaldehyde <=> 5-Hydroxyindoleacetate. 5-Hydroxyindoleacetaldehyde + NAD+ + H2O <=> 5-Hydroxyindoleacetate + H+ + NADH (R04903, EC 1.2.1.3). Catalysed by aldehyde dehydrogenase (NAD+): RG1141_CH27990, RG1141_PA09500.
- 5-Hydroxykynurenamine <=> 4,6-Dihydroxyquinoline. 5-Hydroxykynurenamine + H2O + Oxygen <=> 4,6-Dihydroxyquinoline + Ammonia + Hydrogen peroxide + H2O (R04908, EC 1.4.3.4). Catalysed by monoamine oxidase: RG1141_PA03580.
- 5-Hydroxykynurenamine <=> 5-Hydroxykynurenine. 5-Hydroxykynurenamine + CO2 <=> 5-Hydroxykynurenine (R04909, EC 4.1.1.28). Catalysed by aromatic-L-amino-acid/L-tryptophan decarboxylase: RG1141_CH44630.
- L-Selenocystathionine <=> Selenohomocysteine. L-Selenocystathionine + H2O <=> Selenohomocysteine + Ammonia + Pyruvate (R04941, EC 4.4.1.13). Catalysed by cysteine-S-conjugate beta-lyase: RG1141_CH15130, RG1141_PA07280; cysteine-S-conjugate beta-lyase: RG1141_CH34190.
- Selenohomocysteine <=> L-Selenomethionine. Selenohomocysteine + 5-Methyltetrahydropteroyltri-L-glutamate <=> L-Selenomethionine + Tetrahydropteroyltri-L-glutamate (R09365, EC 2.1.1.13, 2.1.1.14). Catalysed by 5-methyltetrahydrofolate--homocysteine methyltransferase: RG1141_CH19490, RG1141_CH19600, RG1141_CH21460; 5-methyltetrahydropteroyltriglutamate--homocysteine methyltransferase: RG1141_CH01030.
- L-Selenomethionine <=> Methaneselenol. L-Selenomethionine + H2O <=> Methaneselenol + Ammonia + 2-Oxobutanoate (R04770, EC 4.4.1.11). Catalysed by methionine-gamma-lyase: RG1141_PA05270.
- L-Selenomethionine <=> Selenomethionyl-tRNA(Met). ATP + L-Selenomethionine + tRNA(Met) <=> AMP + Diphosphate + Selenomethionyl-tRNA(Met) (R04773, EC 6.1.1.10). Catalysed by methionyl-tRNA synthetase: RG1141_CH17900.
- 2',3'-Cyclic GMP <=> Guanosine 3'-phosphate. 2',3'-Cyclic GMP + H2O <=> Guanosine 3'-phosphate (R05135, EC 3.1.4.16). Catalysed by 2',3'-cyclic-nucleotide 2'-phosphodiesterase / 3'-nucleotidase: RG1141_CH13450; 2',3'-cyclic-nucleotide 2'-phosphodiesterase: RG1141_CH29370.
- Guanosine 3'-phosphate <=> Guanosine. Guanosine 3'-phosphate + H2O <=> Guanosine + Orthophosphate (R02148, EC 3.1.3.6). Catalysed by 2',3'-cyclic-nucleotide 2'-phosphodiesterase / 3'-nucleotidase: RG1141_CH13450; 5'/3'-nucleotidase: RG1141_CH14160.
- trans-3-Chloroacrylic acid <=> trans-3-Chloroallyl aldehyde. trans-3-Chloroallyl aldehyde + H2O <=> trans-3-Chloroacrylic acid + 2 H+ (R05237, EC 1.2.1.3). Catalysed by aldehyde dehydrogenase (NAD+): RG1141_CH27990, RG1141_PA09500.
- trans-3-Chloroallyl aldehyde <=> trans-3-Chloro-2-propene-1-ol. trans-3-Chloro-2-propene-1-ol + NAD+ <=> trans-3-Chloroallyl aldehyde + NADH + H+ (R05233, EC 1.1.1.1). Catalysed by alcohol dehydrogenase: RG1141_CH24440; S-(hydroxymethyl)glutathione dehydrogenase / alcohol dehydrogenase: RG1141_CH18520; alcohol dehydrogenase, propanol-preferring: RG1141_CH03510, RG1141_PA01930.
- cis-3-Chloroacrylic acid <=> cis-3-Chloroallyl aldehyde. cis-3-Chloroallyl aldehyde + H2O <=> cis-3-Chloroacrylic acid + 2 H+ (R05238, EC 1.2.1.3). Catalysed by aldehyde dehydrogenase (NAD+): RG1141_CH27990, RG1141_PA09500.
- cis-3-Chloroallyl aldehyde <=> cis-3-Chloro-2-propene-1-ol. cis-3-Chloro-2-propene-1-ol + NAD+ <=> cis-3-Chloroallyl aldehyde + NADH + H+ (R05234, EC 1.1.1.1). Catalysed by alcohol dehydrogenase: RG1141_CH24440; S-(hydroxymethyl)glutathione dehydrogenase / alcohol dehydrogenase: RG1141_CH18520; alcohol dehydrogenase, propanol-preferring: RG1141_CH03510, RG1141_PA01930.
- Chloroacetic acid <=> Chloroacetaldehyde. Chloroacetaldehyde + NAD+ + H2O <=> Chloroacetic acid + NADH + H+ (R05286, EC 1.2.1.3). Catalysed by aldehyde dehydrogenase (NAD+): RG1141_CH27990, RG1141_PA09500.
- Chloroacetic acid <=> Glycolate. Chloroacetic acid + H2O <=> Glycolate + Hydrochloric acid (R05287, EC 3.8.1.2, 3.8.1.3). Catalysed by 2-haloacid dehalogenase: RG1141_CH06480, RG1141_PA09540; haloacetate dehalogenase: RG1141_PA10740, RG1141_PA12050.
- cis-2-Chloro-4-carboxymethylenebut-2-en-1,4-olide <=> 2-Chloromaleylacetate. cis-2-Chloro-4-carboxymethylenebut-2-en-1,4-olide + H2O <=> 2-Chloromaleylacetate (R05511, EC 3.1.1.45). Catalysed by carboxymethylenebutenolidase: RG1141_CH03910, RG1141_CH29340.
- 4-Chlorocatechol <=> 5-Chloro-2-hydroxymuconic semialdehyde. 4-Chlorocatechol + Oxygen <=> 5-Chloro-2-hydroxymuconic semialdehyde (R05406, EC 1.13.11.2). Catalysed by catechol 2,3-dioxygenase: RG1141_CH07760.
- Cyanuric acid <=> 1-Carboxybiuret. Cyanuric acid + H2O <=> 1-Carboxybiuret (R12332, EC 3.5.2.15). Catalysed by cyanuric acid amidohydrolase: RG1141_CH21690.
- Biuret <=> Urea-1-carboxylate. Biuret + H2O <=> Urea-1-carboxylate + Ammonia (R05563, EC 3.5.1.84). Catalysed by biuret amidohydrolase: RG1141_CH21680, RG1141_CH21710.
- Cobalt-precorrin 3 <=> Cobalt-precorrin 4. Cobalt-precorrin 3 + S-Adenosyl-L-methionine <=> Cobalt-precorrin 4 + S-Adenosyl-L-homocysteine (R05809, EC 2.1.1.131). Catalysed by precorrin-3B C17-methyltransferase / cobalt-factor III methyltransferase: RG1141_CH39030.
- L-Allothreonine <=> Glycine. L-Allothreonine <=> Glycine + Acetaldehyde (R06171, EC 4.1.2.48). Catalysed by threonine aldolase: RG1141_CH30100.
- (R,R)-Tartaric acid <=> 2-Hydroxy-3-oxosuccinate. (R,R)-Tartaric acid + NAD+ <=> 2-Hydroxy-3-oxosuccinate + NADH + H+ (R06180, EC 1.1.1.93). Catalysed by tartrate dehydrogenase/decarboxylase / D-malate dehydrogenase: RG1141_PA09510.
- 4-Fluoromuconolactone <=> 2-Maleylacetate. 4-Fluoromuconolactone + H2O <=> 2-Maleylacetate + Hydrofluoric acid (R08121, EC 3.1.1.45). Catalysed by carboxymethylenebutenolidase: RG1141_CH03910, RG1141_CH29340.
- 1D-chiro-Inositol <=> 1-Keto-D-chiro-inositol. 1D-chiro-Inositol + NAD+ <=> 1-Keto-D-chiro-inositol + NADH + H+ (R09951, EC 1.1.1.369). Catalysed by myo-inositol 2-dehydrogenase / D-chiro-inositol 1-dehydrogenase: RG1141_CH28750, RG1141_PA13330, RG1141_PA14370.
- 1-Keto-D-chiro-inositol <=> 2,4,6/3,5-Pentahydroxycyclohexanone (R09952, EC 5.3.99.11). Catalysed by 2-keto-myo-inositol isomerase: RG1141_PA12110.
- Linamarin <=> Acetone cyanohydrin. Linamarin + H2O <=> Acetone cyanohydrin + beta-D-Glucose (R10040, EC 3.2.1.21). Catalysed by beta-glucosidase: RG1141_CH31140.
- Biotin sulfoxide <=> Biotin. Biotin sulfoxide + NADPH + H+ <=> Biotin + NADP+ + H2O (R10127, EC 1.-.-.-). Catalysed by biotin/methionine sulfoxide reductase: bISC (RG1141_PA06610), bISC (RG1141_PA11900).
- 2-Dehydro-3-deoxy-L-fuconate <=> 2,4-Diketo-3-deoxy-L-fuconate. 2-Dehydro-3-deoxy-L-fuconate + NAD+ <=> 2,4-Diketo-3-deoxy-L-fuconate + NADH + H+ (R10690, EC 1.1.1.434). Catalysed by 2-dehydro-3-deoxy-L-fuconate 4-dehydrogenase: RG1141_PA05310.
- Propane-1,2-diol <=> Hydroxyacetone. Propane-1,2-diol + NAD+ <=> Hydroxyacetone + NADH + H+ (R10717, EC 1.1.1.6). Catalysed by glycerol dehydrogenase: RG1141_PA01990.
- (S)-2-Aminobutanoate <=> 2-Oxobutanoate. (S)-2-Aminobutanoate + 2-Oxoglutarate <=> 2-Oxobutanoate + L-Glutamate (R10991, EC 2.6.1.42). Catalysed by branched-chain amino acid aminotransferase: RG1141_CH07450.
- (S)-2-Aminobutanoate <=> gamma-L-Glutamyl-L-2-aminobutyrate. ATP + L-Glutamate + (S)-2-Aminobutanoate <=> ADP + Orthophosphate + gamma-L-Glutamyl-L-2-aminobutyrate (R10993, EC 6.3.2.2). Catalysed by glutamate---cysteine ligase: RG1141_CH03960.
- gamma-L-Glutamyl-L-2-aminobutyrate <=> Ophthalmate. ATP + gamma-L-Glutamyl-L-2-aminobutyrate + Glycine <=> ADP + Orthophosphate + Ophthalmate (R10994, EC 6.3.2.3). Catalysed by glutathione synthase: RG1141_CH45040.
- Isomaltose <=> D-Glucose. Isomaltose + H2O <=> alpha-D-Glucose + D-Glucose (R01718, EC 3.2.1.10). Catalysed by oligo-1,6-glucosidase: RG1141_PA01510.
- H. pylori KDO2-lipid IVA <=> Stearoyl-KDO2-lipid IVA. Octadecanoyl-[acyl-carrier protein] + H. pylori KDO2-lipid IVA <=> Stearoyl-KDO2-lipid IVA + Acyl-carrier protein (R12193, EC 2.3.1.-). Catalysed by Kdo2-lipid IVA lauroyltransferase/acyltransferase: RG1141_CH19390.
- Acyl-[acyl-carrier protein] <=> Acyl phosphate. Acyl-[acyl-carrier protein] + Orthophosphate <=> Acyl phosphate + Acyl-carrier protein (R12240, EC 2.3.1.274). Catalysed by phosphate acyltransferase: RG1141_CH11100.
- Daidzin <=> Daidzein. Daidzin + H2O <=> Daidzein + beta-D-Glucose (R13051, EC 3.2.1.21). Catalysed by beta-glucosidase: RG1141_CH31140.
- Acyl-[acyl-carrier protein] + Malonyl-[acyl-carrier protein] <=> 3-Oxoacyl-[acyl-carrier protein] + CO2 + Acyl-carrier protein (R02768, EC 2.3.1.179, 2.3.1.41). Catalysed by 3-oxoacyl-[acyl-carrier-protein] synthase I: RG1141_CH41490; 3-oxoacyl-[acyl-carrier-protein] synthase II: RG1141_CH10240, RG1141_CH19410, RG1141_CH19420, RG1141_CH21910.

[Other genes on the map]
- RG1141_CH40820: Cytochrome c oxidase, cbb3-type, subunit I [K00404; EC 7.1.1.9]
- RG1141_CH40830: Cytochrome c oxidase, cbb3-type, subunit II [K00405]
- RG1141_CH19050: Cytochrome c, mono-and diheme variants family [K00406]
- RG1141_CH40850: Cbb3-type cytochrome c oxidase subunit [K00406]
- RG1141_CH40840: Hypothetical protein [K00407]
- RG1141_CH25280: Ubiquinol-cytochrome c reductase iron-sulfur subunit [K00411; EC 7.1.1.8]
- RG1141_CH25270: Ubiquinol-cytochrome-c reductase [K00412]
- RG1141_CH25260: Cytochrome c1 [K00413]
- RG1141_CH04930: F-ATPase subunit 6 [K02108]
- RG1141_CH04950: ATPase subunit I 2 [K02109]
- RG1141_CH04960: ATPase subunit I 2 [K02109]
- RG1141_CH04940: H+transporting two-sector ATPase C subunit [K02110]
- RG1141_CH35910: F-ATPase subunit alpha [K02111; EC 7.1.2.2, 7.2.2.1]
- betA (RG1141_CH35890): F-ATPase subunit BetA [K02112; EC 7.1.2.2, 7.2.2.1]
- RG1141_CH35920: F-type ATPase subunit delta [K02113]
- RG1141_CH35880: F-ATPase epsilon subunit [K02114]
- RG1141_CH35900: ATP synthase F1 sector gamma subunit [K02115]
- ctaG (RG1141_CH06060): Cytochrome c oxidase assembly protein CtaG [K02258]
- RG1141_CH06030: Cytochrome aa3 subunit 1 [K02274; EC 7.1.1.9]
- RG1141_PA07160: Cytochrome c oxidase, subunit I [K02274; EC 7.1.1.9]
- RG1141_CH06020: Cytochrome c oxidase, subunit II [K02275; EC 7.1.1.9]
- RG1141_CH19040: Cytochrome c oxidase, subunit II [K02275; EC 7.1.1.9]
- RG1141_CH23500: Cytochrome c oxidase, subunit II [K02275; EC 7.1.1.9]
- RG1141_PA07170: Alternative Cytochrome c oxidase subunit 2 (Alternativecytochrome c oxidase polypeptide II) (Cytochrome BB3 subunit 2)(Oxidase BB(3) subunit 2) [K02275; EC 7.1.1.9]
- RG1141_CH06070: Cytochrome c oxidase, aa3-type, subunit III [K02276; EC 7.1.1.9]
- RG1141_CH19020: Cytochrome c oxidase, subunit III [K02276; EC 7.1.1.9]
- RG1141_PA07140: Cytochrome c oxidase, subunit III [K02276; EC 7.1.1.9]
- RG1141_PA07150: Heme/copper-type cytochrome/quinol oxidase, subunit 3 [K02276; EC 7.1.1.9]
- RG1141_PA07130: Putative small integral membrane protein [K02277; EC 7.1.1.9]
- RG1141_PA03500: Cytochrome o ubiquinol oxidase, subunit III [K02299]
- RG1141_PA03490: Cytochrome o ubiquinol oxidase subunit IV [K02300]
- RG1141_PA02830: RbsD or FucU transport [K02431; EC 5.1.3.29]
- RG1141_PA02880: RbsD or FucU transport [K02431; EC 5.1.3.29]
- RG1141_PA07350: RbsD or FucU transport [K02431; EC 5.1.3.29]
- RG1141_CH05730: Glucosamine-6-phosphate deaminase [K02564; EC 3.5.99.6]
- RG1141_CH21040: Peptidoglycan glycosyltransferase [K03587; EC 3.4.16.4]
- RG1141_CH37410: Monofunctional biosynthetic peptidoglycan transglycosylase [K03814; EC 2.4.99.28]
- RG1141_CH28300: NADH dehydrogenase, FAD-containing subunit [K03885; EC 1.6.5.9]
- RG1141_PA07670: NADH dehydrogenase, FAD-containing subunit [K03885; EC 1.6.5.9]
- RG1141_PB00270: Putative NADH dehydrogenase transmembrane protein [K03885; EC 1.6.5.9]
- RG1141_CH08310: Penicillin-binding protein, 1A family [K05366; EC 2.4.99.28, 3.4.16.4]
- RG1141_CH12450: Penicillin-binding protein 1A [K05366; EC 2.4.99.28, 3.4.16.4]
- RG1141_CH23390: Putative penicillin-binding protein pbpC/mrcB-like [K05366; EC 2.4.99.28, 3.4.16.4]
- RG1141_CH42650: Putative penicillin-binding protein pbpC/mrcB-like [K05366; EC 2.4.99.28, 3.4.16.4]
- RG1141_CH37640: Penicillin-binding protein 1C [K05367; EC 2.4.99.28]
- RG1141_CH17870: Serine-type D-Ala-D-Ala carboxypeptidase [K07258; EC 3.4.16.4]
- RG1141_CH26360: D-alanyl-D-alanine carboxypeptidase [K07258; EC 3.4.16.4]
- RG1141_CH42470: Cytochrome c, membrane-bound [K08738]
- RG1141_PA07180: Cytochrome c2 [K08738]
- RG1141_CH33680: Hypothetical protein [K14340; EC 2.4.1.-]
- RG1141_CH21810: Aminomethyltransferase [K15066; EC 2.1.1.341]
- RG1141_CH37800: Aminomethyltransferase [K15066; EC 2.1.1.341]
- RG1141_CH19030: Cytochrome c oxidase, subunit I [K15408; EC 7.1.1.9]
- RG1141_CH23490: Cytochrome c oxidase, subunit I [K15408; EC 7.1.1.9]
- yihQ (RG1141_CH33270): Alpha-glucosidase YihQ [K15922; EC 3.2.1.199]
- yihS (RG1141_CH21470): Aldose-ketose isomerase YihS [K18479; EC 5.3.1.31]
- RG1141_CH34740: Putative lipid carrier protein-like protein [K24843]
- RG1141_CH33290: Alkanesulfonate monooxygenase [K26058; EC 1.14.14.181]

[Modules complete in this genome]
- Valine/isoleucine biosynthesis, pyruvate => valine / 2-oxobutanoate => isoleucine (M00019)
- Serine biosynthesis, glycerate-3P => serine (M00020)
- Cysteine biosynthesis, serine => cysteine (M00021)
- Shikimate pathway, phosphoenolpyruvate + erythrose-4P => chorismate (M00022)
- Tryptophan biosynthesis, chorismate => tryptophan (M00023)
- Phenylalanine biosynthesis, chorismate => phenylpyruvate => phenylalanine (M00024)
- Tetrahydrofolate biosynthesis, GTP => THF (M00126)
- Histidine biosynthesis, PRPP => histidine (M00026)
- Ornithine biosynthesis, glutamate => ornithine (M00028)
- Pyrimidine degradation, uracil => beta-alanine, thymine => 3-aminoisobutanoate (M00046)
- De novo purine biosynthesis, PRPP + glutamine => IMP (M00048)
- Adenine ribonucleotide biosynthesis, IMP => ADP,ATP (M00049)
- Guanine ribonucleotide biosynthesis, IMP => GDP,GTP (M00050)
- Pyrimidine ribonucleotide biosynthesis, UMP => UDP/UTP,CDP/CTP (M00052)
- Cytochrome c oxidase, cbb3-type (M00156)
- Polyamine biosynthesis, arginine => ornithine => putrescine (M00134)
- Leucine degradation, leucine => acetoacetate + acetyl-CoA (M00036)
- Tyrosine biosynthesis, chorismate => arogenate => tyrosine (M00040)
- beta-Oxidation, acyl-CoA synthesis (M00086)
- C1-unit interconversion, prokaryotes (M00140)
- Tyrosine degradation, tyrosine => homogentisate (M00044)
- Histidine degradation, histidine => N-formiminoglutamate => glutamate (M00045)
- NADH:quinone oxidoreductase, prokaryotes (M00144)
- Succinate dehydrogenase, prokaryotes (M00149)
- Citrate cycle, first carbon oxidation, oxaloacetate => 2-oxoglutarate (M00010)
- Citrate cycle, second carbon oxidation, 2-oxoglutarate => oxaloacetate (M00011)
- Glyoxylate cycle (M00012)
- Glycolysis, core module involving three-carbon compounds (M00002)
- Pentose phosphate pathway (Pentose phosphate cycle) (M00004)
- PRPP biosynthesis, ribose-5P => PRPP (M00005)
- Pentose phosphate pathway, oxidative phase, glucose-6P => ribulose-5P (M00006)
- NAD biosynthesis, aspartate => quinolinate => NAD (M00115)
- Glutathione biosynthesis, glutamate => glutathione (M00118)
- Pentose phosphate pathway, non-oxidative phase, fructose-6P => ribose-5P (M00007)
- Entner-Doudoroff pathway, glucose-6P => glyceraldehyde-3P + pyruvate (M00008)
- Citrate cycle (TCA cycle, Krebs cycle) (M00009)
- Proline biosynthesis, glutamate => proline (M00015)
- Lysine biosynthesis, succinyl-DAP pathway, aspartate => lysine (M00016)
- Threonine biosynthesis, aspartate => homoserine => threonine (M00018)
- Coenzyme A biosynthesis, pantothenate => CoA (M00120)
- Propanoyl-CoA metabolism, propanoyl-CoA => succinyl-CoA (M00741)
- Cytochrome bc1 complex respiratory unit (M00151)
- Cytochrome c oxidase, prokaryotes (M00155)
- UDP-Glc biosynthesis, Glc => UDP-Glc (M00549)
- Galactonate degradation, De Ley-Doudoroff pathway, galactonate => glycerate-3P (M00552)
- Betaine biosynthesis, choline => betaine (M00555)
- Glycine cleavage system (M00621)
- Cytochrome o ubiquinol oxidase (M00417)
- Assimilatory nitrate reduction, nitrate => ammonia (M00531)
- Trehalose biosynthesis, D-glucose-1P => trehalose (M00565)
- Isoleucine biosynthesis, threonine => 2-oxobutanoate => isoleucine (M00570)
- F-type ATPase, prokaryotes and chloroplasts (M00157)
- Phosphate acetyltransferase-acetate kinase pathway, acetyl-CoA => acetate (M00579)
- Leucine biosynthesis, 2-oxoisovalerate => 2-oxoisocaproate (M00432)
- Fatty acid biosynthesis, initiation (M00082)
- Fatty acid biosynthesis, elongation (M00083)
- Pyruvate oxidation, pyruvate => acetyl-CoA (M00307)
- Phosphatidylcholine (PC) biosynthesis, PE => PC (M00091)
- Phosphatidylethanolamine (PE) biosynthesis, PA => PS => PE (M00093)
- CAM (Crassulacean acid metabolism), light (M00169)
- Nitrogen fixation, nitrogen => ammonia (M00175)
- Arginine biosynthesis, ornithine => arginine (M00844)
- dTDP-L-Rha biosynthesis, Glc-1P => dTDP-L-Rha (M00793)
- Glycogen biosynthesis, glucose-1P => glycogen/starch (M00854)
- Lipoic acid biosynthesis, plants and bacteria, octanoyl-ACP => dihydrolipoyl-E2/H (M00881)
- Molybdenum cofactor biosynthesis, GTP => molybdenum cofactor (M00880)
- Betaine degradation, bacteria, betaine => pyruvate (M00975)
- Proline degradation, proline => glutamate (M00970)
- Guanine ribonucleotide degradation, GMP => Urate (M00959)
- UDP-GlcNAc biosynthesis, prokaryotes, Fru-6P => UDP-GlcNAc (M00909)
- Adenine ribonucleotide degradation, AMP => Urate (M00958)
- Ectoine degradation, ectoine => aspartate (M00919)
- Thiamine salvage pathway, HMP/HET => TMP (M00899)
- UDP-MurNAc biosynthesis, Fru-6P => UDP-MurNAc (M00995)
- GDP-L-Fuc biosynthesis, GDP-Man => GDP-L-Fuc (M01016)
- UDP-GlcA/GalA biosynthesis, UDP-Glc => UDP-GlcA => UDP-GalA (M00999)
